Pathway: Biosynthesis of secondary metabolites - Helicobacter gastrofelis (part 1 of 2)
KEGG pathway hga01110
Organism: Helicobacter gastrofelis (Prokaryotes > Bacteria > Campylobacterota > Helicobacter)
The steps and any description are KEGG's general ones. This genome's genes are matched to them by orthology.
Only part of this genome's gene assignments is listed here.
Class: Pathway map

Heme biosynthesis, plants and bacteria, glutamate => heme (module M00121, complete in this genome):
(1) L-Glutamate <=> L-Glutamyl-tRNA(Glu). tRNA(Glu) + L-Glutamate + ATP <=> L-Glutamyl-tRNA(Glu) + Diphosphate + AMP (R05578, EC 6.1.1.17). Catalysed by glutamyl-tRNA synthetase: gltX1 (NHP190012_12180), gltX2 (NHP190012_13160).
(2) L-Glutamyl-tRNA(Glu) <=> (S)-4-Amino-5-oxopentanoate. L-Glutamyl-tRNA(Glu) + NADPH + H+ <=> (S)-4-Amino-5-oxopentanoate + tRNA(Glu) + NADP+ (R04109, EC 1.2.1.70). Catalysed by glutamyl-tRNA reductase: hemA (NHP190012_03550).
(3) (S)-4-Amino-5-oxopentanoate <=> 5-Aminolevulinate. 5-Aminolevulinate <=> (S)-4-Amino-5-oxopentanoate (R02272, EC 5.4.3.8). Catalysed by glutamate-1-semialdehyde 2,1-aminomutase: hemL (NHP190012_01320).
(4) 5-Aminolevulinate <=> Porphobilinogen. 2 5-Aminolevulinate <=> Porphobilinogen + 2 H2O (R00036, EC 4.2.1.24). Catalysed by porphobilinogen synthase: hemB (NHP190012_09470).
(5) Porphobilinogen <=> Hydroxymethylbilane. 4 Porphobilinogen + H2O <=> Hydroxymethylbilane + 4 Ammonia (R00084, EC 2.5.1.61). Catalysed by hydroxymethylbilane synthase: hemC (NHP190012_03580).
(6) Hydroxymethylbilane <=> Uroporphyrinogen III. Hydroxymethylbilane <=> Uroporphyrinogen III + H2O (R03165, EC 4.2.1.75). Catalysed by uroporphyrinogen-III synthase: hemD (NHP190012_06470).
(7) Uroporphyrinogen III <=> Coproporphyrinogen III. Uroporphyrinogen III <=> Coproporphyrinogen III + 4 CO2 (R03197, EC 4.1.1.37). Catalysed by uroporphyrinogen decarboxylase: hemE (NHP190012_10360).
(8) Coproporphyrinogen III <=> Protoporphyrinogen IX. Coproporphyrinogen III + 2 S-Adenosyl-L-methionine <=> Protoporphyrinogen IX + 2 CO2 + 2 L-Methionine + 2 5'-Deoxyadenosine (R06895, EC 1.3.98.3). Catalysed by oxygen-independent coproporphyrinogen III oxidase: hemN_1 (NHP190012_02240).
(9) Protoporphyrinogen IX => Protoporphyrin. Protoporphyrinogen IX + 3 Acceptor <=> Protoporphyrin + 3 Reduced acceptor (R12605, EC 1.3.99.-). Catalysed by protoporphyrinogen IX oxidase: hemJ (NHP190012_01500).
(10) Protoporphyrin <=> Heme. Protoporphyrin + Fe2+ <=> Heme + 2 H+ (R00310, EC 4.98.1.1). Catalysed by protoporphyrin/coproporphyrin ferrochelatase: hemH (NHP190012_02880).

Shikimate pathway, phosphoenolpyruvate + erythrose-4P => chorismate (module M00022, complete in this genome):
(1) Phosphoenolpyruvate + D-Erythrose 4-phosphate <=> 2-Dehydro-3-deoxy-D-arabino-heptonate 7-phosphate. Phosphoenolpyruvate + D-Erythrose 4-phosphate + H2O <=> 2-Dehydro-3-deoxy-D-arabino-heptonate 7-phosphate + Orthophosphate (R01826, EC 2.5.1.54). Catalysed by 3-deoxy-7-phosphoheptulonate synthase: aroF (NHP190012_03700).
(2) 2-Dehydro-3-deoxy-D-arabino-heptonate 7-phosphate <=> 3-Dehydroquinate. 2-Dehydro-3-deoxy-D-arabino-heptonate 7-phosphate <=> 3-Dehydroquinate + Orthophosphate (R03083, EC 4.2.3.4). Catalysed by 3-dehydroquinate synthase: aroB (NHP190012_12600).
(3) 3-Dehydroquinate <=> 3-Dehydroshikimate. 3-Dehydroquinate <=> 3-Dehydroshikimate + H2O (R03084, EC 4.2.1.10). Catalysed by 3-dehydroquinate dehydratase II: aroQ (NHP190012_10790).
(4) 3-Dehydroshikimate <=> Shikimate. Shikimate + NADP+ <=> 3-Dehydroshikimate + NADPH + H+ (R02413, EC 1.1.1.25). Catalysed by shikimate dehydrogenase: aroE (NHP190012_05790).
(5) Shikimate <=> Shikimate 3-phosphate. ATP + Shikimate <=> ADP + Shikimate 3-phosphate (R02412, EC 2.7.1.71). Catalysed by shikimate kinase: aroK (NHP190012_05540).
(6) Shikimate 3-phosphate <=> 5-O-(1-Carboxyvinyl)-3-phosphoshikimate. Phosphoenolpyruvate + Shikimate 3-phosphate <=> Orthophosphate + 5-O-(1-Carboxyvinyl)-3-phosphoshikimate (R03460, EC 2.5.1.19). Catalysed by 3-phosphoshikimate 1-carboxyvinyltransferase: aroA (NHP190012_06270).
(7) 5-O-(1-Carboxyvinyl)-3-phosphoshikimate <=> Chorismate. 5-O-(1-Carboxyvinyl)-3-phosphoshikimate <=> Chorismate + Orthophosphate (R01714, EC 4.2.3.5). Catalysed by chorismate synthase: aroC (NHP190012_02260).

Tryptophan biosynthesis, chorismate => tryptophan (module M00023, complete in this genome):
(1) Chorismate <=> Anthranilate. Chorismate + Ammonia <=> Anthranilate + Pyruvate + H2O (R00985, EC 4.1.3.27). Catalysed by anthranilate synthase component II: trpG (NHP190012_02480). Alternatively: Chorismate + L-Glutamine <=> Anthranilate + Pyruvate + L-Glutamate (R00986, EC 4.1.3.27). Catalysed by anthranilate synthase component II: trpG.
(2) Anthranilate <=> N-(5-Phospho-D-ribosyl)anthranilate. Reaction R01073.
(3) N-(5-Phospho-D-ribosyl)anthranilate <=> 1-(2-Carboxyphenylamino)-1-deoxy-D-ribulose 5-phosphate. Reaction R03509.
(4) 1-(2-Carboxyphenylamino)-1-deoxy-D-ribulose 5-phosphate <=> Indoleglycerol phosphate. 1-(2-Carboxyphenylamino)-1-deoxy-D-ribulose 5-phosphate <=> Indoleglycerol phosphate + CO2 + H2O (R03508, EC 4.1.1.48). Catalysed by indole-3-glycerol phosphate synthase: trpC_1 (NHP190012_09050).
(5) Indoleglycerol phosphate <=> L-Tryptophan. L-Serine + Indoleglycerol phosphate <=> L-Tryptophan + D-Glyceraldehyde 3-phosphate + H2O (R02722, EC 4.2.1.20). Catalysed by tryptophan synthase alpha chain: trpA (NHP190012_07350).

Cysteine biosynthesis, serine => cysteine (module M00021, complete in this genome):
(1) L-Serine <=> O-Acetyl-L-serine. L-Serine + Acetyl-CoA <=> O-Acetyl-L-serine + CoA (R00586, EC 2.3.1.30). Catalysed by serine O-acetyltransferase: cysE (NHP190012_14960).
(2) O-Acetyl-L-serine + Hydrogen sulfide <=> L-Cysteine. O-Acetyl-L-serine + Hydrogen sulfide <=> L-Cysteine + Acetate (R00897, EC 2.5.1.47). Catalysed by cysteine synthase: cysK_1 (NHP190012_04160), cysK_2 (NHP190012_14970).

C5 isoprenoid biosynthesis, non-mevalonate pathway (module M00096, partly present):
(1) D-Glyceraldehyde 3-phosphate + Pyruvate <=> 1-Deoxy-D-xylulose 5-phosphate. Pyruvate + D-Glyceraldehyde 3-phosphate <=> 1-Deoxy-D-xylulose 5-phosphate + CO2 (R05636, EC 2.2.1.7). Catalysed by 1-deoxy-D-xylulose-5-phosphate synthase: dxs (NHP190012_09340).
(2) 1-Deoxy-D-xylulose 5-phosphate <=> 2-C-Methyl-D-erythritol 4-phosphate. 2-C-Methyl-D-erythritol 4-phosphate + NADP+ <=> 1-Deoxy-D-xylulose 5-phosphate + NADPH + H+ (R05688, EC 1.1.1.267). Catalysed by 1-deoxy-D-xylulose-5-phosphate reductoisomerase: dxr (NHP190012_01870).
(3) 2-C-Methyl-D-erythritol 4-phosphate <=> 4-(Cytidine 5'-diphospho)-2-C-methyl-D-erythritol. 2-C-Methyl-D-erythritol 4-phosphate + CTP <=> 4-(Cytidine 5'-diphospho)-2-C-methyl-D-erythritol + Diphosphate (R05633, EC 2.7.7.60). Catalysed by 2-C-methyl-D-erythritol 4-phosphate cytidylyltransferase / 2-C-methyl-D-erythritol 2,4-cyclodiphosphate synthase: ispDF (NHP190012_03190).
(4) 4-(Cytidine 5'-diphospho)-2-C-methyl-D-erythritol <=> 2-Phospho-4-(cytidine 5'-diphospho)-2-C-methyl-D-erythritol. 4-(Cytidine 5'-diphospho)-2-C-methyl-D-erythritol + ATP <=> 2-Phospho-4-(cytidine 5'-diphospho)-2-C-methyl-D-erythritol + ADP (R05634, EC 2.7.1.148). Catalysed by 4-diphosphocytidyl-2-C-methyl-D-erythritol kinase: ispE (NHP190012_05220).
(5) 2-Phospho-4-(cytidine 5'-diphospho)-2-C-methyl-D-erythritol <=> 2-C-Methyl-D-erythritol 2,4-cyclodiphosphate. 2-Phospho-4-(cytidine 5'-diphospho)-2-C-methyl-D-erythritol <=> 2-C-Methyl-D-erythritol 2,4-cyclodiphosphate + CMP (R05637, EC 4.6.1.12). Catalysed by 2-C-methyl-D-erythritol 4-phosphate cytidylyltransferase / 2-C-methyl-D-erythritol 2,4-cyclodiphosphate synthase: ispDF.
(6) 2-C-Methyl-D-erythritol 2,4-cyclodiphosphate <=> 1-Hydroxy-2-methyl-2-butenyl 4-diphosphate. 2-C-Methyl-D-erythritol 2,4-cyclodiphosphate + 2 Reduced ferredoxin <=> 1-Hydroxy-2-methyl-2-butenyl 4-diphosphate + H2O + 2 Oxidized ferredoxin (R08689, EC 1.17.7.1). Catalysed by (E)-4-hydroxy-3-methylbut-2-enyl-diphosphate synthase: ispG (NHP190012_15610). Alternatively: 1-Hydroxy-2-methyl-2-butenyl 4-diphosphate + H2O + Oxidized flavodoxin <=> 2-C-Methyl-D-erythritol 2,4-cyclodiphosphate + Reduced flavodoxin (R10859, EC 1.17.7.3). Catalysed by (E)-4-hydroxy-3-methylbut-2-enyl-diphosphate synthase: ispG.
(7) 1-Hydroxy-2-methyl-2-butenyl 4-diphosphate <=> Isopentenyl diphosphate. 1-Hydroxy-2-methyl-2-butenyl 4-diphosphate + 2 Reduced ferredoxin + 2 H+ <=> Isopentenyl diphosphate + 2 Oxidized ferredoxin + H2O (R05884, EC 1.17.7.4). Catalysed by 4-hydroxy-3-methylbut-2-en-1-yl diphosphate reductase: ispH (NHP190012_06250).
(8) Isopentenyl diphosphate <=> Dimethylallyl diphosphate. Reaction R01123.

Lysine biosynthesis, DAP aminotransferase pathway, aspartate => lysine (module M00527, partly present):
(1) L-Aspartate <=> 4-Phospho-L-aspartate. ATP + L-Aspartate <=> ADP + 4-Phospho-L-aspartate (R00480, EC 2.7.2.4). Catalysed by aspartate kinase: lysC (NHP190012_08990).
(2) 4-Phospho-L-aspartate <=> L-Aspartate 4-semialdehyde. L-Aspartate 4-semialdehyde + Orthophosphate + NADP+ <=> 4-Phospho-L-aspartate + NADPH + H+ (R02291, EC 1.2.1.11). Catalysed by aspartate-semialdehyde dehydrogenase: asd (NHP190012_13520).
(3) L-Aspartate 4-semialdehyde <=> (2S,4S)-4-Hydroxy-2,3,4,5-tetrahydrodipicolinate. L-Aspartate 4-semialdehyde + Pyruvate <=> (2S,4S)-4-Hydroxy-2,3,4,5-tetrahydrodipicolinate + H2O (R10147, EC 4.3.3.7). Catalysed by 4-hydroxy-tetrahydrodipicolinate synthase: dapA (NHP190012_03990).
(4) (2S,4S)-4-Hydroxy-2,3,4,5-tetrahydrodipicolinate <=> 2,3,4,5-Tetrahydrodipicolinate. 2,3,4,5-Tetrahydrodipicolinate + NAD+ + H2O <=> (2S,4S)-4-Hydroxy-2,3,4,5-tetrahydrodipicolinate + NADH + H+ (R04198, EC 1.17.1.8). Catalysed by 4-hydroxy-tetrahydrodipicolinate reductase: dapB (NHP190012_09590). Alternatively: 2,3,4,5-Tetrahydrodipicolinate + NADP+ + H2O <=> (2S,4S)-4-Hydroxy-2,3,4,5-tetrahydrodipicolinate + NADPH + H+ (R04199, EC 1.17.1.8). Catalysed by 4-hydroxy-tetrahydrodipicolinate reductase: dapB.
(5) 2,3,4,5-Tetrahydrodipicolinate <=> LL-2,6-Diaminoheptanedioate. Reaction R07613.
(6) LL-2,6-Diaminoheptanedioate <=> meso-2,6-Diaminoheptanedioate (R02735, EC 5.1.1.7). Catalysed by diaminopimelate epimerase: dapF (NHP190012_12190).
(7) meso-2,6-Diaminoheptanedioate <=> L-Lysine. Reaction R00451.

Valine/isoleucine biosynthesis, pyruvate => valine / 2-oxobutanoate => isoleucine (module M00019, partly present):
(1) Pyruvate <=> (S)-2-Acetolactate. Reaction R00226.
(2) (S)-2-Acetolactate <=> 3-Hydroxy-3-methyl-2-oxobutanoic acid (R05071, EC 1.1.1.86). Catalysed by ketol-acid reductoisomerase: ilvC (NHP190012_09410).
(3) 3-Hydroxy-3-methyl-2-oxobutanoic acid <=> (R)-2,3-Dihydroxy-3-methylbutanoate. (R)-2,3-Dihydroxy-3-methylbutanoate + NADP+ <=> 3-Hydroxy-3-methyl-2-oxobutanoic acid + NADPH + H+ (R04440, EC 1.1.1.86). Catalysed by ketol-acid reductoisomerase: ilvC.
- Alternative to steps 2-3: (S)-2-Acetolactate => (R)-2,3-Dihydroxy-3-methylbutanoate. (R)-2,3-Dihydroxy-3-methylbutanoate + NADP+ <=> (S)-2-Acetolactate + NADPH + H+ (R04439, EC 1.1.1.86). Catalysed by ketol-acid reductoisomerase: ilvC.
(4) (R)-2,3-Dihydroxy-3-methylbutanoate <=> 3-Methyl-2-oxobutanoic acid. Reaction R04441.
(5) 3-Methyl-2-oxobutanoic acid <=> L-Valine. L-Valine + 2-Oxoglutarate <=> 3-Methyl-2-oxobutanoic acid + L-Glutamate (R01214, EC 2.6.1.42). Catalysed by branched-chain amino acid aminotransferase: ilvE (NHP190012_09190).
(6) New starting compound: 2-Oxobutanoate <=> (S)-2-Aceto-2-hydroxybutanoate. Reaction R08648.
(7) (S)-2-Aceto-2-hydroxybutanoate <=> (R)-3-Hydroxy-3-methyl-2-oxopentanoate (R05069, EC 1.1.1.86). Catalysed by ketol-acid reductoisomerase: ilvC.
(8) (R)-3-Hydroxy-3-methyl-2-oxopentanoate <=> (R)-2,3-Dihydroxy-3-methylpentanoate. (R)-2,3-Dihydroxy-3-methylpentanoate + NADP+ <=> (R)-3-Hydroxy-3-methyl-2-oxopentanoate + NADPH + H+ (R05068, EC 1.1.1.86). Catalysed by ketol-acid reductoisomerase: ilvC.
(9) (R)-2,3-Dihydroxy-3-methylpentanoate <=> (S)-3-Methyl-2-oxopentanoic acid. Reaction R05070.
(10) (S)-3-Methyl-2-oxopentanoic acid <=> L-Isoleucine. L-Isoleucine + 2-Oxoglutarate <=> (S)-3-Methyl-2-oxopentanoic acid + L-Glutamate (R02199, EC 2.6.1.42). Catalysed by branched-chain amino acid aminotransferase: ilvE.

Riboflavin biosynthesis, plants and bacteria, GTP => riboflavin/FMN/FAD (module M00125, partly present):
(1) GTP <=> 2,5-Diamino-6-(5-phospho-D-ribosylamino)pyrimidin-4(3H)-one. GTP + 4 H2O <=> Formate + 2,5-Diamino-6-(5-phospho-D-ribosylamino)pyrimidin-4(3H)-one + 2 Orthophosphate (R00425, EC 3.5.4.25). Catalysed by GTP cyclohydrolase II: ribA (NHP190012_13860); 3,4-dihydroxy 2-butanone 4-phosphate synthase / GTP cyclohydrolase II: ribB (NHP190012_01970).
(2) 2,5-Diamino-6-(5-phospho-D-ribosylamino)pyrimidin-4(3H)-one <=> 5-Amino-6-(5'-phosphoribosylamino)uracil. 2,5-Diamino-6-(5-phospho-D-ribosylamino)pyrimidin-4(3H)-one + H2O <=> 5-Amino-6-(5'-phosphoribosylamino)uracil + Ammonia (R03459, EC 3.5.4.26). Catalysed by diaminohydroxyphosphoribosylaminopyrimidine deaminase / 5-amino-6-(5-phosphoribosylamino)uracil reductase: ribG (NHP190012_13260).
(3) 5-Amino-6-(5'-phosphoribosylamino)uracil <=> 5-Amino-6-(5'-phospho-D-ribitylamino)uracil. 5-Amino-6-(5'-phospho-D-ribitylamino)uracil + NADP+ <=> 5-Amino-6-(5'-phosphoribosylamino)uracil + NADPH + H+ (R03458, EC 1.1.1.193). Catalysed by diaminohydroxyphosphoribosylaminopyrimidine deaminase / 5-amino-6-(5-phosphoribosylamino)uracil reductase: ribG.
(4) 5-Amino-6-(5'-phospho-D-ribitylamino)uracil <=> 5-Amino-6-(1-D-ribitylamino)uracil. Reaction R07280.
(5) New starting compound: D-Ribulose 5-phosphate <=> L-3,4-Dihydroxybutan-2-one 4-phosphate. D-Ribulose 5-phosphate <=> L-3,4-Dihydroxybutan-2-one 4-phosphate + Formate (R07281, EC 4.1.99.12). Catalysed by 3,4-dihydroxy 2-butanone 4-phosphate synthase / GTP cyclohydrolase II: ribB.
(6) 5-Amino-6-(1-D-ribitylamino)uracil + L-3,4-Dihydroxybutan-2-one 4-phosphate <=> 6,7-Dimethyl-8-(D-ribityl)lumazine. 5-Amino-6-(1-D-ribitylamino)uracil + L-3,4-Dihydroxybutan-2-one 4-phosphate <=> 6,7-Dimethyl-8-(D-ribityl)lumazine + 2 H2O + Orthophosphate (R04457, EC 2.5.1.78). Catalysed by 6,7-dimethyl-8-ribityllumazine synthase: ribH (NHP190012_04790).
(7) 6,7-Dimethyl-8-(D-ribityl)lumazine <=> Riboflavin. 2 6,7-Dimethyl-8-(D-ribityl)lumazine <=> Riboflavin + 5-Amino-6-(1-D-ribitylamino)uracil (R00066, EC 2.5.1.9). Catalysed by riboflavin synthase: ribC (NHP190012_07140).
(8) Riboflavin <=> FMN. Reaction R00549.
(9) FMN <=> FAD. Reaction R00161.

Pantothenate biosynthesis, valine/L-aspartate => pantothenate (module M00119, partly present):
(1) L-Valine <=> 3-Methyl-2-oxobutanoic acid. Reaction R01214 (ilvE), as in step 5 of module M00019.
(2) 3-Methyl-2-oxobutanoic acid <=> 2-Dehydropantoate. 5,10-Methylenetetrahydrofolate + 3-Methyl-2-oxobutanoic acid + H2O <=> Tetrahydrofolate + 2-Dehydropantoate (R01226, EC 2.1.2.11). Catalysed by 3-methyl-2-oxobutanoate hydroxymethyltransferase: panB (NHP190012_04630).
(3) 2-Dehydropantoate <=> (R)-Pantoate. Reaction R02472.
(4) New starting compound: L-Aspartate <=> beta-Alanine. L-Aspartate <=> beta-Alanine + CO2 (R00489, EC 4.1.1.11, 4.1.1.15). Catalysed by aspartate 1-decarboxylase: panD (NHP190012_02040); glutamate decarboxylase: gadB (NHP190012_15350).
(5) (R)-Pantoate + beta-Alanine <=> Pantothenate. ATP + (R)-Pantoate + beta-Alanine <=> AMP + Diphosphate + Pantothenate (R02473, EC 6.3.2.1). Catalysed by pantoate--beta-alanine ligase: panC (NHP190012_04820).

Threonine biosynthesis, aspartate => homoserine => threonine (module M00018, partly present):
(1) L-Aspartate <=> 4-Phospho-L-aspartate. Reaction R00480 (lysC), as in step 1 of module M00527.
(2) 4-Phospho-L-aspartate <=> L-Aspartate 4-semialdehyde. Reaction R02291 (asd), as in step 2 of module M00527.
(3) L-Aspartate 4-semialdehyde <=> L-Homoserine. Reaction R01773 or R01775.
(4) L-Homoserine <=> O-Phospho-L-homoserine. ATP + L-Homoserine <=> ADP + O-Phospho-L-homoserine (R01771, EC 2.7.1.39). Catalysed by homoserine kinase: thrB (NHP190012_04550).
(5) O-Phospho-L-homoserine <=> L-Threonine. O-Phospho-L-homoserine + H2O <=> L-Threonine + Orthophosphate (R01466, EC 4.2.3.1). Catalysed by threonine synthase: thrC (NHP190012_06750).

C10-C20 isoprenoid biosynthesis, bacteria (module M00364, partly present):
(1) Dimethylallyl diphosphate + Isopentenyl diphosphate <=> Geranyl diphosphate. Dimethylallyl diphosphate + Isopentenyl diphosphate <=> Diphosphate + Geranyl diphosphate (R01658, EC 2.5.1.1). Catalysed by farnesyl diphosphate synthase: NHP190012_02070.
(2) Geranyl diphosphate + Isopentenyl diphosphate <=> trans,trans-Farnesyl diphosphate. Geranyl diphosphate + Isopentenyl diphosphate <=> Diphosphate + trans,trans-Farnesyl diphosphate (R02003, EC 2.5.1.10). Catalysed by farnesyl diphosphate synthase: NHP190012_02070.
(3) trans,trans-Farnesyl diphosphate + Isopentenyl diphosphate <=> Geranylgeranyl diphosphate. Reaction R02061.

Further reactions:
- Acetyl-CoA <=> Acetoacetyl-CoA. 2 Acetyl-CoA <=> CoA + Acetoacetyl-CoA (R00238, EC 2.3.1.9). Catalysed by acetyl-CoA C-acetyltransferase: fadA (NHP190012_05980).
- trans-Anhydromevalonate 5-phosphate <=> Isopentenyl phosphate. trans-Anhydromevalonate 5-phosphate <=> Isopentenyl phosphate + CO2 (R12895, EC 4.1.1.126). Catalysed by flavin prenyltransferase: paaD (NHP190012_01570).
- Glycolate + Oxygen <=> Glyoxylate + Hydrogen peroxide (R00475, EC 1.1.3.15). Catalysed by glycolate dehydrogenase FAD-linked subunit: glcD (NHP190012_16110).
- Glycine <=> L-Serine. 5,10-Methylenetetrahydrofolate + Glycine + H2O <=> Tetrahydrofolate + L-Serine (R00945, EC 2.1.2.1). Catalysed by glycine hydroxymethyltransferase: glyA (NHP190012_00080).
- Demethylmenaquinol <=> Menaquinol. Demethylmenaquinol + S-Adenosyl-L-methionine <=> Menaquinol + S-Adenosyl-L-homocysteine (R09736, EC 2.1.1.163). Catalysed by demethylmenaquinone methyltransferase / 2-methoxy-6-polyprenyl-1,4-benzoquinol methylase: ubiE (NHP190012_01510).
- 4-Hydroxybenzoate + all-trans-Polyprenyl diphosphate <=> 4-Hydroxy-3-polyprenylbenzoate. all-trans-Polyprenyl diphosphate + 4-Hydroxybenzoate <=> 4-Hydroxy-3-polyprenylbenzoate + Diphosphate (R05000, EC 2.5.1.39). Catalysed by 4-hydroxybenzoate polyprenyltransferase: ubiA (NHP190012_01230).
- 4-Hydroxy-3-polyprenylbenzoate <=> 2-Polyprenylphenol. 2-Polyprenylphenol + CO2 <=> 4-Hydroxy-3-polyprenylbenzoate (R04985, EC 4.1.1.98). Catalysed by 4-hydroxy-3-polyprenylbenzoate decarboxylase: ubiD (NHP190012_02810); flavin prenyltransferase: paaD.
- 2-Methoxy-6-all-trans-polyprenyl-1,4-benzoquinol <=> 5-Methoxy-2-methyl-3-(all-trans-polyprenyl)benzene-1,4-diol. S-Adenosyl-L-methionine + 2-Methoxy-6-all-trans-polyprenyl-1,4-benzoquinol <=> S-Adenosyl-L-homocysteine + 5-Methoxy-2-methyl-3-(all-trans-polyprenyl)benzene-1,4-diol (R09737, EC 2.1.1.201). Catalysed by demethylmenaquinone methyltransferase / 2-methoxy-6-polyprenyl-1,4-benzoquinol methylase: ubiE.
- D-Mannose 6-phosphate <=> D-Mannose 1-phosphate (R01818, EC 5.4.2.8). Catalysed by phosphomannomutase / phosphoglucomutase: algC (NHP190012_03490).
- D-Mannose 1-phosphate <=> GDP-mannose. GTP + D-Mannose 1-phosphate <=> Diphosphate + GDP-mannose (R00885, EC 2.7.7.13). Catalysed by mannose-1-phosphate guanylyltransferase: manC (NHP190012_09650).
- Indoleglycerol phosphate <=> Indole. Indoleglycerol phosphate <=> Indole + D-Glyceraldehyde 3-phosphate (R02340, EC 4.2.1.20). Catalysed by tryptophan synthase alpha chain: trpA.
- L-Methionine <=> S-Adenosyl-L-methionine. Orthophosphate + Diphosphate + S-Adenosyl-L-methionine <=> ATP + L-Methionine + H2O (R00177, EC 2.5.1.6). Catalysed by S-adenosylmethionine synthetase: metK (NHP190012_00860).
- Acetyl-CoA + Oxaloacetate <=> Citrate. Citrate + CoA <=> Acetyl-CoA + H2O + Oxaloacetate (R00351, EC 2.3.3.1). Catalysed by citrate synthase: gltA (NHP190012_08840).
- Citrate <=> cis-Aconitate. Citrate <=> cis-Aconitate + H2O (R01325, EC 4.2.1.3). Catalysed by aconitate hydratase 2 / 2-methylisocitrate dehydratase: acnB (NHP190012_12440).
- cis-Aconitate <=> Isocitrate. Isocitrate <=> cis-Aconitate + H2O (R01900, EC 4.2.1.3). Catalysed by aconitate hydratase 2 / 2-methylisocitrate dehydratase: acnB.
- Ammonia <=> L-Glutamine. ATP + L-Glutamate + Ammonia <=> ADP + Orthophosphate + L-Glutamine (R00253, EC 6.3.1.2). Catalysed by glutamine synthetase: glnA (NHP190012_09720).
- L-Glutamine <=> Carbamoyl phosphate. 2 ATP + L-Glutamine + HCO3- + H2O <=> 2 ADP + Orthophosphate + L-Glutamate + Carbamoyl phosphate (R00575, EC 6.3.5.5). Catalysed by carbamoyl-phosphate synthase large subunit: carB (NHP190012_05640); carbamoyl-phosphate synthase small subunit: pyrAa (NHP190012_12290).
- Phenylpyruvate <=> L-Phenylalanine. L-Phenylalanine + 2-Oxoglutarate <=> Phenylpyruvate + L-Glutamate (R00694, EC 2.6.1.1). Catalysed by aspartate aminotransferase: aspB (NHP190012_06850).
- trans,trans-Farnesyl diphosphate <=> di-trans,poly-cis-Undecaprenyl diphosphate. trans,trans-Farnesyl diphosphate + 8 Isopentenyl diphosphate <=> di-trans,poly-cis-Undecaprenyl diphosphate + 8 Diphosphate (R06447, EC 2.5.1.31). Catalysed by undecaprenyl diphosphate synthase: uppS (NHP190012_06440).
